Histidine metabolism in Limosilactobacillus reuteri
Subsystem of Lactobacillus reuteri strain 105n (Tjmoutinho/Lactobacillus), a genome-scale metabolic model of Limosilactobacillus reuteri. It holds 4 reactions and 4 genes.
The model file names no subsystems; reactions are grouped by the subsystem or pathway that their identifiers have in BiGG, VMH, KEGG or MetaCyc, so a group may be only a fragment of its pathway.

1. beta-Alanyl-N(pai)-methyl-L-histidine hydrolase (rxn02353_c), EC 3.4.13.20, 3.4.13.5
   H2O + Anserine <-> beta-Alanine + 1-Methylhistidine  (cytosol)
   Genes: 1598_._340_._peg_._1639

2. N-Formimino-L-glutamate formiminohydrolase (rxn01639_c), EC 3.5.3.8
   L-Glutamate + Formamide -> H2O + N-Formimino-L-glutamate  (cytosol)
   Genes: 1598_._340_._peg_._987

3. 5-Formiminotetrahydrofolate:L-glutamate N-formiminotransferase (rxn01641_c), EC 2.1.2.5
   L-Glutamate + 5-Formiminotetrahydrofolate <-> Tetrahydrofolate + N-Formimino-L-glutamate  (cytosol)
   Genes: 1598_._340_._peg_._2193

4. D-erythro-1-(Imidazol-4-yl)glycerol 3-phosphate hydro-lyase (rxn02473_c), EC 4.2.1.19
   D-erythro-imidazol-glycerol-phosphate -> H2O + imidazole acetol-phosphate  (cytosol)
   Genes: 1598_._340_._peg_._1872

Genes: 1598_._340_._peg_._1639, 1598_._340_._peg_._987, 1598_._340_._peg_._1872, 1598_._340_._peg_._2193